Cardiolipin Biosynthesis CL(20:2(11Z,14Z)/18:4(6Z,9Z,12Z,15Z)/22:5(7Z,10Z,13Z,16Z,19Z)/22:5(4Z,7Z,10Z,13Z,16Z)) (SMP0706898)

Organism: Rattus norvegicus
Category: Metabolite Pathway / Metabolic

Summary:
Cardiolipin (CL) is an important component of the inner mitochondrial membrane where it constitutes about 20% of the total lipid composition. It is essential for the optimal function of numerous enzymes that are involved in mitochondrial energy metabolism (Wikipedia). Cardiolipin biosynthesis occurs mainly in the mitochondria, but there also exists an alternative synthesis route for CDP-diacylglycerol that takes place in the endoplasmic reticulum. This second route may supplement this pathway. All membrane-localized enzymes are coloured dark green in the image. First, dihydroxyacetone phosphate (or glycerone phosphate) from glycolysis is used by the cytosolic enzyme glycerol-3-phosphate dehydrogenase [NAD(+)] to synthesize sn-glycerol 3-phosphate. Second, the mitochondrial outer membrane enzyme glycerol-3-phosphate acyltransferase esterifies an acyl-group to the sn-1 position of sn-glycerol 3-phosphate to form 1-acyl-sn-glycerol 3-phosphate (lysophosphatidic acid or LPA). Third, the enzyme 1-acyl-sn-glycerol-3-phosphate acyltransferase converts LPA into phosphatidic acid (PA or 1,2-diacyl-sn-glycerol 3-phosphate) by esterifying an acyl-group to the sn-2 position of the glycerol backbone. PA is then transferred to the inner mitochondrial membrane to continue cardiolipin synthesis. Fourth, magnesium-dependent phosphatidate cytidylyltransferase catalyzes the conversion of PA into CDP-diacylglycerol. Fifth, CDP-diacylglycerol--glycerol-3-phosphate 3-phosphatidyltransferase synthesizes phosphatidylglycerophosphate (PGP). Sixth, phosphatidylglycerophosphatase and protein-tyrosine phosphatase dephosphorylates PGP to form phosphatidylglycerol (PG). Last, cardiolipin synthase catalyzes the synthesis of cardiolipin by transferring a phosphatidyl group from a second CDP-diacylglycerol to PG. It requires a divalent metal cation cofactor.

References:
PMID 15057822, PMID 22673903, PMID 15489334, PMID 15632090